blankName (saracardoso/Metabolic_Models): Transport reactions (part 13 of 21)
Organism: Homo sapiens
4034 reactions and 586 genes.

- Xyl-L-Ser-[protein] [endoplasmic reticulum] -> Xyl-L-Ser-[protein] [Golgi apparatus]. MAR07201, no gene assigned.
- [protein]-L-serine [cytosol] -> [protein]-L-serine [Golgi apparatus]. MAR07431, no gene assigned. Closed in the default model.
- sialyl-Tn antigen [Golgi apparatus] -> sialyl-Tn antigen [cytosol]. MAR07437, no gene assigned. Closed in the default model.
- sialyl-Tn antigen [cytosol] -> sialyl-Tn antigen [extracellular]. MAR07184, no gene assigned. Closed in the default model.
- CMP [Golgi apparatus] + CMP-N-acetylneuraminate [cytosol] <-> CMP [cytosol] + CMP-N-acetylneuraminate [Golgi apparatus]. MAR07693, encoded by SLC35A1.
- PAPS [cytosol] <-> PAPS [Golgi apparatus]. MAR07740, encoded by SLC35B2.
- GDP [cytosol] + H+ [cytosol] <-> GDP [Golgi apparatus] + H+ [Golgi apparatus]. MAR07743, encoded by KPNA6 or XPO7 or XPO6.
- H+ [cytosol] -> H+ [Golgi apparatus]. MAR07793, no gene assigned. Closed in the default model.
- cGMP [cytosol] -> cGMP [Golgi apparatus]. MAR08084, no gene assigned. Closed in the default model.
- cAMP [cytosol] -> cAMP [Golgi apparatus]. MAR08086, no gene assigned. Closed in the default model.
- gal-glcnac-gal-globoside [cytosol] -> gal-glcnac-gal-globoside [Golgi apparatus]. MAR08153, no gene assigned. Closed in the default model.
- sialyl(1,3)-sialyl(2,6)-galactosylgloboside [cytosol] <-> sialyl(1,3)-sialyl(2,6)-galactosylgloboside [Golgi apparatus]. MAR08157, no gene assigned.
- sialyl(2,3)-sialyl(2,6)-galactosylgloboside [cytosol] <-> sialyl(2,3)-sialyl(2,6)-galactosylgloboside [Golgi apparatus]. MAR08160, no gene assigned.
- disialylgalactosylgloboside [cytosol] <-> disialylgalactosylgloboside [Golgi apparatus]. MAR08163, no gene assigned.
- beta-GalNAc-globoside [cytosol] -> beta-GalNAc-globoside [Golgi apparatus]. MAR08195, no gene assigned. Closed in the default model.
- alpha-GalNAc-globoside [cytosol] <-> alpha-GalNAc-globoside [Golgi apparatus]. MAR08199, no gene assigned.
- D-galactosyl-N-acylsphingosine [cytosol] -> D-galactosyl-N-acylsphingosine [Golgi apparatus]. MAR08205, no gene assigned. Closed in the default model.
- sulfatide galactocerebroside [cytosol] -> sulfatide galactocerebroside [Golgi apparatus]. MAR08207, no gene assigned. Closed in the default model.
- digalactosylceramidesulfate [cytosol] -> digalactosylceramidesulfate [Golgi apparatus]. MAR08213, no gene assigned. Closed in the default model.
- digalactosylceramide [cytosol] -> digalactosylceramide [Golgi apparatus]. MAR08215, no gene assigned. Closed in the default model.
- fucosyl-galactosylgloboside [cytosol] -> fucosyl-galactosylgloboside [Golgi apparatus]. MAR08222, no gene assigned. Closed in the default model.
- 9-O-acetylated-GD3 [cytosol] -> 9-O-acetylated-GD3 [Golgi apparatus]. MAR08230, no gene assigned. Closed in the default model.
- 9-O-acetylated-GT3 [cytosol] -> 9-O-acetylated-GT3 [Golgi apparatus]. MAR08232, no gene assigned. Closed in the default model.
- SM pool [cytosol] <-> SM pool [Golgi apparatus]. MAR08241, no gene assigned.
- SM pool [Golgi apparatus] -> SM pool [extracellular]. Vesicle Transport of Sphingomyelin from Golgi to Extracellular, no gene assigned. Closed in the default model.
- ATP [lysosome] + H2O [lysosome] + SM pool [extracellular] -> ADP [lysosome] + H+ [lysosome] + Pi [lysosome] + SM pool [lysosome]. Endocytosis of Sphingomyelin, no gene assigned. Closed in the default model.
- galgalgalthcrm heparan sulfate [cytosol] -> galgalgalthcrm heparan sulfate [Golgi apparatus]. MAR08252, no gene assigned. Closed in the default model.
- fucacgalfucgalacglcgalgluside heparan sulfate [cytosol] -> fucacgalfucgalacglcgalgluside heparan sulfate [Golgi apparatus]. MAR08265, no gene assigned. Closed in the default model.
- fucgalfucgalacglcgalgluside heparan sulfate [cytosol] -> fucgalfucgalacglcgalgluside heparan sulfate [Golgi apparatus]. MAR08269, no gene assigned. Closed in the default model.
- glycolipid [cytosol] -> glycolipid [Golgi apparatus]. MAR08272, no gene assigned. Closed in the default model.
- galfuc12gal14acglcgalgluside heparan sulfate [cytosol] -> galfuc12gal14acglcgalgluside heparan sulfate [Golgi apparatus]. MAR08282, no gene assigned. Closed in the default model.
- type III A glycolipid [cytosol] -> type III A glycolipid [Golgi apparatus]. MAR08289, no gene assigned. Closed in the default model.
- type IIIAb [cytosol] -> type IIIAb [Golgi apparatus]. MAR08296, no gene assigned. Closed in the default model.
- galfucgalacglcgal14acglcgalgluside heparan sulfate [cytosol] -> galfucgalacglcgal14acglcgalgluside heparan sulfate [Golgi apparatus]. MAR08299, no gene assigned. Closed in the default model.
- galfucgalacglcgal14acglcgalgluside heparan sulfate [Golgi apparatus] -> G00083 [cytosol]. Blood Group Intracellular Transport (EC 3.2.1.23), no gene assigned. Closed in the default model.
- G00083 [cytosol] -> G00083 [extracellular]. MAR09646, no gene assigned. Closed in the default model.
- galgalfucfucgalacglcgalacglcgal14acglcgalgluside heparan sulfate [cytosol] -> galgalfucfucgalacglcgalacglcgal14acglcgalgluside heparan sulfate [Golgi apparatus]. MAR08303, no gene assigned. Closed in the default model.
- fucfucfucgalacglc13galacglcgal14acglcgalgluside heparan sulfate [cytosol] <-> fucfucfucgalacglc13galacglcgal14acglcgalgluside heparan sulfate [Golgi apparatus]. MAR08310, no gene assigned.
- fucfuc132galacglcgal14acglcgalgluside heparan sulfate [cytosol] -> fucfuc132galacglcgal14acglcgalgluside heparan sulfate [Golgi apparatus]. MAR08312, no gene assigned. Closed in the default model.
- fucfucfucgalacglcgal14acglcgalgluside heparan sulfate [cytosol] -> fucfucfucgalacglcgal14acglcgalgluside heparan sulfate [Golgi apparatus]. MAR08314, no gene assigned. Closed in the default model.
- IV3Neu5Ac,III4Fuc-Lc4Cer [cytosol] -> IV3Neu5Ac,III4Fuc-Lc4Cer [Golgi apparatus]. MAR08320, no gene assigned. Closed in the default model.
- lacto-N-fucopentaosyl-III-ceramide [cytosol] -> lacto-N-fucopentaosyl-III-ceramide [Golgi apparatus]. MAR08323, no gene assigned. Closed in the default model.
- 3,8-LD1 [cytosol] -> 3,8-LD1 [Golgi apparatus]. MAR08328, no gene assigned. Closed in the default model.
- III3Fuc-nLc6Cer [cytosol] -> III3Fuc-nLc6Cer [Golgi apparatus]. MAR08335, no gene assigned. Closed in the default model.
- VI3NeuAc-nLc6Cer [cytosol] -> VI3NeuAc-nLc6Cer [Golgi apparatus]. MAR08338, no gene assigned. Closed in the default model.
- PAP [Golgi apparatus] -> PAP [cytosol]. MAR08793, no gene assigned.
- Pi [Golgi apparatus] -> Pi [cytosol]. MAR08834, no gene assigned.
- IV3NeuAc,III3Fuc-nLc4Cer [cytosol] -> IV3NeuAc,III3Fuc-nLc4Cer [Golgi apparatus]. MAR08874, no gene assigned. Closed in the default model.
- GD1beta [cytosol] <-> GD1beta [Golgi apparatus]. MAR08880, no gene assigned.
- GD1c [cytosol] -> GD1c [Golgi apparatus]. MAR08882, no gene assigned. Closed in the default model.
- GP1calpha [cytosol] <-> GP1calpha [Golgi apparatus]. MAR08895, no gene assigned.
- GP1c [cytosol] -> GP1c [Golgi apparatus]. MAR08897, no gene assigned. Closed in the default model.
- GQ1balpha [cytosol] <-> GQ1balpha [Golgi apparatus]. MAR08900, no gene assigned.
- GQ1b [cytosol] -> GQ1b [Golgi apparatus]. MAR08902, no gene assigned. Closed in the default model.
- GT1a [cytosol] -> GT1a [Golgi apparatus]. MAR08904, no gene assigned. Closed in the default model.
- mannose [Golgi apparatus] -> mannose [cytosol]. MAR08920, no gene assigned.
- AMP [Golgi apparatus] -> AMP [cytosol]. MAR09665, no gene assigned. Closed in the default model.
- phosphatidate-LD-PC pool [Golgi apparatus] -> phosphatidate-LD-PC pool [cytosol]. MAR09666, no gene assigned. Closed in the default model.
- phosphatidate-LD-PC pool [cytosol] -> phosphatidate-LD-PC pool [mitochondria]. phosphatidate-LD-PC pool transport(Cytosol to Mitochondria), no gene assigned. Closed in the default model.
- n5m2masn [Golgi apparatus] <-> n5m2masn [cytosol]. MAR09667, no gene assigned.
- n5m2masn [cytosol] <-> n5m2masn [extracellular]. MAR09648, no gene assigned.
- glcnac-alpha-1,4-core 2 [Golgi apparatus] -> glcnac-alpha-1,4-core 2 [cytosol]. MAR09668, no gene assigned. Closed in the default model.
- glcnac-alpha-1,4-core 2 [cytosol] -> glcnac-alpha-1,4-core 2 [extracellular]. MAR09655, no gene assigned. Closed in the default model.
- core 5 [Golgi apparatus] -> core 5 [cytosol]. MAR09669, no gene assigned. Closed in the default model.
- core 5 [cytosol] -> core 5 [extracellular]. MAR09660, no gene assigned. Closed in the default model.
- core 7 [Golgi apparatus] -> core 7 [cytosol]. MAR09670, no gene assigned. Closed in the default model.
- core 7 [cytosol] -> core 7 [extracellular]. MAR09661, no gene assigned. Closed in the default model.
- core 8 [Golgi apparatus] -> core 8 [cytosol]. MAR09671, no gene assigned. Closed in the default model.
- core 8 [cytosol] -> core 8 [extracellular]. MAR09662, no gene assigned. Closed in the default model.
- G00032 [Golgi apparatus] -> G00032 [extracellular]. MAR07182, no gene assigned.
- G00022 [Golgi apparatus] -> G00022 [extracellular]. MAR07330, no gene assigned.
- (alpha-D-mannosyl)8-beta-D-mannosyl-diacetylchitobiosyl-L-asparagine (protein) [endoplasmic reticulum] -> (alpha-D-mannosyl)8-beta-D-mannosyl-diacetylchitobiosyl-L-asparagine (protein) [Golgi apparatus]. MAR07307, no gene assigned.
- 5beta-cholestan-3alpha,7alpha,12alpha-triol [cytosol] -> 5beta-cholestan-3alpha,7alpha,12alpha-triol [endoplasmic reticulum]. MAR01809, no gene assigned. Closed in the default model.
- ceramide pool [cytosol] -> ceramide pool [endoplasmic reticulum]. MAR00730, encoded by VAPA or CERT1 or VAPB or CSNK1G2 or PPM1L or PRKD1. PMID 10856719. Closed in the default model.
- glucosylceramide pool [cytosol] -> glucosylceramide pool [endoplasmic reticulum]. MAR00768, encoded by CERT1. PMID 10856719.
- 5(S)-HETE [cytosol] -> 5(S)-HETE [endoplasmic reticulum]. MAR00966, no gene assigned. Closed in the default model.
- 5-oxo-6-trans-LTB4 [cytosol] <-> 5-oxo-6-trans-LTB4 [endoplasmic reticulum]. MAR01143, no gene assigned.
- 5-oxo-(6E)-12-epi-LTB4 [cytosol] <-> 5-oxo-(6E)-12-epi-LTB4 [endoplasmic reticulum]. MAR01189, no gene assigned.
- 10,11-dihydro-20-trihydroxy-LTB4 [endoplasmic reticulum] -> 10,11-dihydro-20-trihydroxy-LTB4 [cytosol]. MAR01240, no gene assigned. Closed in the default model.
- 20-CoA-20-oxo-LTB4 [cytosol] -> 20-CoA-20-oxo-LTB4 [endoplasmic reticulum]. MAR01252, no gene assigned. Closed in the default model.
- 10,11-dihydro-LTB4-CoA [cytosol] -> 10,11-dihydro-LTB4-CoA [endoplasmic reticulum]. MAR01269, no gene assigned. Closed in the default model.
- 2 H+ [cytosol] + prostaglandin G1 [cytosol] -> H2O [endoplasmic reticulum] + prostaglandin H1 [cytosol]. MAR01392 (EC 1.14.99.1), encoded by PTGS2 or PTGS1. Closed in the default model.
- pregnenolone [cytosol] -> pregnenolone [endoplasmic reticulum]. MAR01937, no gene assigned. Closed in the default model.
- cortisol [cytosol] <-> cortisol [endoplasmic reticulum]. MAR01998, no gene assigned.
- estrone [cytosol] <-> estrone [endoplasmic reticulum]. MAR02039, no gene assigned.
- estrone-2,3-quinone [cytosol] -> estrone-2,3-quinone [endoplasmic reticulum]. MAR02066, no gene assigned. Closed in the default model.
- estrone-3,4-quinone [cytosol] -> estrone-3,4-quinone [endoplasmic reticulum]. MAR02081, no gene assigned. Closed in the default model.
- 17beta-estradiol-3,4-quinone [cytosol] -> 17beta-estradiol-3,4-quinone [endoplasmic reticulum]. MAR02092, no gene assigned. Closed in the default model.
- 17beta-estradiol-2,3-quinone [cytosol] -> 17beta-estradiol-2,3-quinone [endoplasmic reticulum]. MAR02103, no gene assigned. Closed in the default model.
- leukotriene B5 [cytosol] <-> leukotriene B5 [endoplasmic reticulum]. MAR02554, no gene assigned.
- 6-phospho-D-gluconate [cytosol] -> 6-phospho-D-gluconate [endoplasmic reticulum]. MAR03953, no gene assigned. Closed in the default model.
- AMP [cytosol] + ATP [endoplasmic reticulum] <-> AMP [endoplasmic reticulum] + ATP [cytosol]. MAR04846, no gene assigned. PMID 14598172, 18406340, 9759482.
- glucose-6-phosphate [cytosol] <-> glucose-6-phosphate [endoplasmic reticulum]. MAR04856, encoded by GPI or SLC37A4. PMID 11879177, 12062448.
- ribose-5-phosphate [cytosol] <-> ribose-5-phosphate [endoplasmic reticulum]. MAR04876, no gene assigned.
- ribulose-5-phosphate [cytosol] <-> ribulose-5-phosphate [endoplasmic reticulum]. MAR04877, no gene assigned. PMID 16756494.
- UDP-glucose [cytosol] -> UDP-glucose [endoplasmic reticulum]. MAR04878, no gene assigned. PMID 7050120. Closed in the default model.
- H2O [cytosol] <-> H2O [endoplasmic reticulum]. MAR04883, no gene assigned. PMID 3888072, 4684694.
- O2 [cytosol] <-> O2 [endoplasmic reticulum]. MAR04894, no gene assigned.
- ADP [endoplasmic reticulum] + ATP [cytosol] -> ADP [cytosol] + ATP [endoplasmic reticulum]. MAR04906, encoded by NME1-NME2 or NME3 or NME4 or NME5 or NME7 or AK9 or NME6 or NME1 or NME2. PMID 1459, 18406340, 8132483, 14598172.
- CoA [cytosol] -> CoA [endoplasmic reticulum]. MAR04913, no gene assigned. PMID 14598172. Closed in the default model.
- CO2 [cytosol] <-> CO2 [endoplasmic reticulum]. MAR04917, no gene assigned. PMID 3888072, 911815.
- CMP [cytosol] <-> CMP [endoplasmic reticulum]. MAR04941, no gene assigned. PMID 7325681.
- N-acetyl-D-mannosamine [endoplasmic reticulum] -> N-acetyl-D-mannosamine [extracellular]. MAR05012, no gene assigned. Closed in the default model.
- apoA1 [cytosol] -> apoA1 [endoplasmic reticulum]. MAR05205, no gene assigned. PMID 12006608.
- VLDL [endoplasmic reticulum] -> VLDL [extracellular]. MAR05245, no gene assigned. Closed in the default model.
- VLDL -> 10385 TAG-VLDL pool + VLDL remnant in the extracellular. MAR00006 (EC 3.1.1.34, 3.1.1.23), encoded by MGLL or ABHD12 or SDC1 or HSPG2 or ABHD6 or LPL or GPIHBP1. Closed in the default model.
- H2O + TAG-VLDL pool -> 1,2-diacylglycerol-VLDL pool + fatty acid-VLDL pool in the extracellular. MAR00007 (EC 3.1.1.34), encoded by LPL. Closed in the default model.
- 1,2-diacylglycerol-VLDL pool + H2O -> 1-acylglycerol-VLDL pool + fatty acid-VLDL pool in the extracellular. MAR00008 (EC 3.1.1.34), encoded by LPL. Closed in the default model.
- 1-acylglycerol-VLDL pool [extracellular] -> 1-acylglycerol-VLDL pool [cytosol]. MAR00009, no gene assigned. Closed in the default model.
- TAG-VLDL pool [extracellular] -> TAG-VLDL pool [cytosol]. Triacylglycerol Transport (EC 3.1.6.2), no gene assigned. Closed in the default model.
- TAG-VLDL pool [cytosol] -> TAG-VLDL pool [extracellular]. Export of Triglyceride, no gene assigned. Closed in the default model.
- TAG-VLDL pool [cytosol] -> TAG-VLDL pool [endoplasmic reticulum]. TAG-VLDL pool transport (Cytosol to Endoplasmic reticulum), no gene assigned. Closed in the default model.
- VLDL remnant [extracellular] -> VLDL remnant [lysosome]. MAR05241, encoded by LDLR.
- H+ [cytosol] + Pi [cytosol] -> H+ [endoplasmic reticulum] + Pi [endoplasmic reticulum]. MAR05342, encoded by SLC17A7 or SLC17A3. PMID 8691743. Closed in the default model.
- PPi [cytosol] -> PPi [endoplasmic reticulum]. MAR05347, no gene assigned. PMID 3031070, 6253473. Closed in the default model.
- CDP-choline [cytosol] -> CDP-choline [endoplasmic reticulum]. MAR05354, no gene assigned. Closed in the default model.
- glucose-6-phosphate [cytosol] + Pi [endoplasmic reticulum] -> glucose-6-phosphate [endoplasmic reticulum] + Pi [cytosol]. MAR06386, encoded by SLC37A4. PMID 12811562.
- Na+ [cytosol] + Pi [cytosol] -> Na+ [endoplasmic reticulum] + Pi [endoplasmic reticulum]. MAR06387, no gene assigned. PMID 17466261. Closed in the default model.
- Pi [endoplasmic reticulum] + PPi [cytosol] -> Pi [cytosol] + PPi [endoplasmic reticulum]. MAR06388, no gene assigned. PMID 8691743. Closed in the default model.
- alpha-tocotrienol [cytosol] -> alpha-tocotrienol [endoplasmic reticulum]. MAR06425, no gene assigned. Closed in the default model.
- 13-carboxy-alpha-tocotrienol [endoplasmic reticulum] -> 13-carboxy-alpha-tocotrienol [cytosol]. MAR06430, no gene assigned. Closed in the default model.
- 13-carboxy-alpha-tocotrienol [cytosol] -> 13-carboxy-alpha-tocotrienol [mitochondria]. MAR06431, no gene assigned.
- 13-carboxy-gamma-tocotrienol [endoplasmic reticulum] -> 13-carboxy-gamma-tocotrienol [cytosol]. MAR06445, no gene assigned. Closed in the default model.
- 13-carboxy-gamma-tocotrienol [cytosol] -> 13-carboxy-gamma-tocotrienol [mitochondria]. MAR06446, no gene assigned. Closed in the default model.
- gamma-tocopherol [cytosol] -> gamma-tocopherol [endoplasmic reticulum]. MAR06463, no gene assigned. Closed in the default model.
- 13-carboxy-gamma-tocopherol [cytosol] -> 13-carboxy-gamma-tocopherol [endoplasmic reticulum]. MAR06468, no gene assigned. Closed in the default model.
- alpha-tocopherol [cytosol] -> alpha-tocopherol [endoplasmic reticulum]. MAR06475, no gene assigned. Closed in the default model.
- 13-carboxy-alpha-tocopherol [endoplasmic reticulum] -> 13-carboxy-alpha-tocopherol [cytosol]. MAR06480, no gene assigned. Closed in the default model.
- 13-carboxy-alpha-tocopherol [cytosol] -> 13-carboxy-alpha-tocopherol [mitochondria]. MAR06481, no gene assigned.
- dolichyl-phosphate [endoplasmic reticulum] -> dolichyl-phosphate [cytosol]. MAR07257, no gene assigned.
- dolichol [cytosol] <-> dolichol [endoplasmic reticulum]. MAR07262, no gene assigned.
- dolichyl-phosphate-D-mannose [cytosol] -> dolichyl-phosphate-D-mannose [endoplasmic reticulum]. MAR07272, no gene assigned.
- G00006 [cytosol] -> G00006 [endoplasmic reticulum]. MAR07273, no gene assigned.
- SAM [cytosol] -> SAM [endoplasmic reticulum]. MAR07766, no gene assigned. Closed in the default model.
- SAH [cytosol] -> SAH [endoplasmic reticulum]. MAR07768, no gene assigned. Closed in the default model.
- NAD+ [endoplasmic reticulum] -> NAD+ [cytosol]. MAR07772, no gene assigned. Closed in the default model.
- NADH [cytosol] -> NADH [endoplasmic reticulum]. MAR07776, no gene assigned. Closed in the default model.
- NADP+ [endoplasmic reticulum] -> NADP+ [cytosol]. MAR07778, no gene assigned. Closed in the default model.
- NADPH [cytosol] -> NADPH [endoplasmic reticulum]. MAR07780, no gene assigned. Closed in the default model.
- FADH2 [cytosol] -> FADH2 [endoplasmic reticulum]. MAR07789, no gene assigned.
- FAD [endoplasmic reticulum] -> FAD [cytosol]. MAR07791, no gene assigned.
- 11-deoxycortisol [cytosol] <-> 11-deoxycortisol [endoplasmic reticulum]. MAR07929, no gene assigned.
- 11-deoxycorticosterone [cytosol] -> 11-deoxycorticosterone [endoplasmic reticulum]. MAR07933, no gene assigned. Closed in the default model.
- pregnenolone sulfate [cytosol] -> pregnenolone sulfate [endoplasmic reticulum]. MAR07947, no gene assigned. Closed in the default model.
- dehydroepiandrosterone [cytosol] -> dehydroepiandrosterone [endoplasmic reticulum]. MAR07953, no gene assigned. Closed in the default model.
- testosterone [cytosol] <-> testosterone [endoplasmic reticulum]. MAR07956, no gene assigned.
- 6beta-hydroxytestosterone [cytosol] -> 6beta-hydroxytestosterone [endoplasmic reticulum]. MAR07960, no gene assigned. Closed in the default model.
- estrone-glucuronide [cytosol] -> estrone-glucuronide [endoplasmic reticulum]. MAR07963, no gene assigned. Closed in the default model.
- androsterone-glucuronide [cytosol] <-> androsterone-glucuronide [endoplasmic reticulum]. MAR07966, no gene assigned.
- estradiol-17beta [cytosol] <-> estradiol-17beta [endoplasmic reticulum]. MAR07969, no gene assigned.
- etiocholan-3alpha-ol-17-one 3-glucuronide [cytosol] <-> etiocholan-3alpha-ol-17-one 3-glucuronide [endoplasmic reticulum]. MAR07981, no gene assigned.
- estriol [cytosol] <-> estriol [endoplasmic reticulum]. MAR07983, no gene assigned.
- 16-glucuronide-estriol [cytosol] -> 16-glucuronide-estriol [endoplasmic reticulum]. MAR07985, no gene assigned. Closed in the default model.
- 5-alpha-dihydrotestosterone [cytosol] <-> 5-alpha-dihydrotestosterone [endoplasmic reticulum]. MAR07988, no gene assigned.
- 5alpha-dihydrotestosterone-glucuronide [cytosol] -> 5alpha-dihydrotestosterone-glucuronide [endoplasmic reticulum]. MAR07989, no gene assigned. Closed in the default model.
- N6,N6,N6-trimethyl-L-lysine [endoplasmic reticulum] -> N6,N6,N6-trimethyl-L-lysine [cytosol]. MAR08030, no gene assigned.
- N6,N6,N6-trimethyl-L-lysine [cytosol] <-> N6,N6,N6-trimethyl-L-lysine [extracellular]. Transport of N6, N6, N6-Trimethyl-L-Lysine, Diffusion, no gene assigned.
- ebastine [cytosol] -> ebastine [endoplasmic reticulum]. MAR08058, no gene assigned. Closed in the default model.
- hydroxylated-ebastine [cytosol] -> hydroxylated-ebastine [endoplasmic reticulum]. MAR08060, no gene assigned. Closed in the default model.
- sphingosine-1-phosphate [cytosol] <-> sphingosine-1-phosphate [endoplasmic reticulum]. MAR08234, no gene assigned.
- sphingosine [cytosol] <-> sphingosine [endoplasmic reticulum]. MAR08236, no gene assigned.
- sphinganine-1-phosphate [cytosol] <-> sphinganine-1-phosphate [endoplasmic reticulum]. MAR08239, no gene assigned.
- L-gulono-1,4-lactone [cytosol] -> L-gulono-1,4-lactone [endoplasmic reticulum]. MAR08347, no gene assigned. Closed in the default model.
- D-glucurono-6,3-lactone [cytosol] -> D-glucurono-6,3-lactone [endoplasmic reticulum]. MAR08350, no gene assigned. Closed in the default model.
- L-gulonate [endoplasmic reticulum] -> L-gulonate [cytosol]. MAR08351, no gene assigned.
- acetaldehyde [cytosol] <-> acetaldehyde [endoplasmic reticulum]. MAR08358, no gene assigned.
- glucosaminyl-acylphosphatidylinositol [cytosol] -> glucosaminyl-acylphosphatidylinositol [endoplasmic reticulum]. MAR08382, no gene assigned.
- androsterone [cytosol] <-> androsterone [endoplasmic reticulum]. MAR08594, no gene assigned.
- retinoyl-glucuronide [endoplasmic reticulum] -> retinoyl-glucuronide [cytosol]. MAR08715, no gene assigned.
- retinoyl-glucuronide [cytosol] -> retinoyl-glucuronide [extracellular]. MAR08714, no gene assigned.
- 13-cis-retinoate [cytosol] -> 13-cis-retinoate [endoplasmic reticulum]. MAR08716, no gene assigned.
- 13-cis-retinoyl-glucuronide [endoplasmic reticulum] -> 13-cis-retinoyl-glucuronide [cytosol]. MAR08719, no gene assigned. Closed in the default model.
- 13-cis-retinoyl-glucuronide [cytosol] -> 13-cis-retinoyl-glucuronide [extracellular]. MAR08718, no gene assigned.
- testosterone glucuronide [cytosol] -> testosterone glucuronide [endoplasmic reticulum]. MAR08851, no gene assigned. Closed in the default model.
- thromboxane A2 [cytosol] <-> thromboxane A2 [endoplasmic reticulum]. MAR08855, no gene assigned.
- 4-hydroxy-17beta-estradiol [cytosol] -> 4-hydroxy-17beta-estradiol [endoplasmic reticulum]. MAR08906, no gene assigned. Closed in the default model.
- mannose [endoplasmic reticulum] -> mannose [cytosol]. MAR08919, no gene assigned.
- 1,2-diacylglycerol-LD-PE pool [endoplasmic reticulum] -> 1,2-diacylglycerol-LD-PE pool [cytosol]. MAR09625, no gene assigned.
- sulfate [endoplasmic reticulum] -> sulfate [cytosol]. MAR09626, no gene assigned. Closed in the default model.
- LacCer pool [endoplasmic reticulum] <-> LacCer pool [cytosol]. MAR09627, no gene assigned.
- LacCer pool [cytosol] <-> LacCer pool [extracellular]. MAR09640, no gene assigned.
- LacCer pool [cytosol] <-> LacCer pool [lysosome]. MAR08202, no gene assigned.
- LacCer pool [cytosol] <-> LacCer pool [Golgi apparatus]. MAR08145, no gene assigned.
- GSSG [endoplasmic reticulum] <-> GSSG [cytosol]. MAR09628, no gene assigned.
- ATP [cytosol] + GSSG [cytosol] + H2O [cytosol] -> ADP [cytosol] + GSSG [extracellular] + H+ [cytosol] + Pi [cytosol]. Oxidized Glutathione Irreversible Active Transport (Rbc), no gene assigned. PMID 21749716. Closed in the default model.
- gpi_sig [endoplasmic reticulum] <-> gpi_sig [cytosol]. MAR09629, no gene assigned.
- gpi_sig [cytosol] <-> gpi_sig [extracellular]. MAR09635, no gene assigned.
- m3gacpail_prot heparan sulfate [endoplasmic reticulum] <-> m3gacpail_prot heparan sulfate [cytosol]. MAR09630, no gene assigned.
- m3gacpail_prot heparan sulfate [cytosol] <-> m3gacpail_prot heparan sulfate [extracellular]. MAR09658, no gene assigned.
- mem2emgacpail_prot heparan sulfate [endoplasmic reticulum] <-> mem2emgacpail_prot heparan sulfate [cytosol]. MAR09631, no gene assigned.
- mem2emgacpail_prot heparan sulfate [cytosol] <-> mem2emgacpail_prot heparan sulfate [extracellular]. MAR09663, no gene assigned.
- dem2emgacpail_prot heparan sulfate [endoplasmic reticulum] <-> dem2emgacpail_prot heparan sulfate [cytosol]. MAR09632, no gene assigned.
- dem2emgacpail_prot heparan sulfate [cytosol] <-> dem2emgacpail_prot heparan sulfate [extracellular]. MAR09654, no gene assigned.
- dgpi_prot heparan sulfate [endoplasmic reticulum] <-> dgpi_prot heparan sulfate [cytosol]. MAR09633, no gene assigned.
- dgpi_prot heparan sulfate [cytosol] <-> dgpi_prot heparan sulfate [extracellular]. MAR09653, no gene assigned.
- ethanolamine-phosphate [endoplasmic reticulum] <-> ethanolamine-phosphate [cytosol]. MAR09634, no gene assigned.
- ethanolamine-phosphate [extracellular] <-> ethanolamine-phosphate [cytosol]. Transport of Ethanolamine Phosphate, no gene assigned.
- deoxycholoyl-CoA [endoplasmic reticulum] -> deoxycholoyl-CoA [cytosol]. MAR09716, no gene assigned. Closed in the default model.
- phosphatidate-LD-PC pool [endoplasmic reticulum] -> phosphatidate-LD-PC pool [cytosol]. MAR09724, no gene assigned. Closed in the default model.
- glycophosphatidylinositol-(GPI)-anchored-protein-precursor [endoplasmic reticulum] <-> glycophosphatidylinositol-(GPI)-anchored-protein-precursor [cytosol]. MAR09732, no gene assigned.
- glycophosphatidylinositol-(GPI)-anchored-protein-precursor [cytosol] <-> glycophosphatidylinositol-(GPI)-anchored-protein-precursor [extracellular]. MAR09731, no gene assigned.
- 10-formyl-THF [cytosol] -> 10-formyl-THF [mitochondria]. 10-Formyltetrahydrofolate Mitochondrial Transport via Diffusion, no gene assigned. PMID 11375437. Closed in the default model.
- 5-hydroxy-L-tryptophan [cytosol] + ATP [cytosol] + H2O [cytosol] -> 5-hydroxy-L-tryptophan [extracellular] + ADP [cytosol] + H+ [cytosol] + Pi [cytosol]. 5-Hydroxy-L-Tryptophan Secretion via Secretory Vesicle (ATP Driven) (EC 1.13.11.52), encoded by SLC18A1 or SLC18A2. PMID 12827358, 15383652. Closed in the default model.
- provitamin D3 [endoplasmic reticulum] <-> provitamin D3 [cytosol]. Cholesterol Precursor Intracellular Transport, no gene assigned.
- ATP [cytosol] + H2O [cytosol] + provitamin D3 [cytosol] -> ADP [cytosol] + H+ [cytosol] + Pi [cytosol] + provitamin D3 [extracellular]. Transport of Cholesta-5, 7-Dien-3Beta-Ol, Active Transport (EC 3.1.1.4), no gene assigned. Closed in the default model.
- provitamin D3 [cytosol] <-> provitamin D3 [extracellular]. Transport of Cholesta-5, 7-Dien-3Beta-Ol, Diffusion (EC 3.1.1.4), no gene assigned.
- acetyl-CoA [cytosol] <-> acetyl-CoA [endoplasmic reticulum]. Acetyl Coenzyme A Transport, encoded by SLC33A1.
- (7Z,10Z,13Z,16Z)-docosatetraenoyl-CoA [cytosol] <-> (7Z,10Z,13Z,16Z)-docosatetraenoyl-CoA [peroxisome]. Fatty Acid Intracellular Transport, no gene assigned.
- adrenaline [cytosol] + ATP [cytosol] + H2O [cytosol] -> ADP [cytosol] + adrenaline [extracellular] + H+ [cytosol] + Pi [cytosol]. Adrenaline Secretion via Secretory Vesicle (ATP Driven), encoded by SLC18A1 or SLC18A2. PMID 12827358, 15383652. Closed in the default model.
- ATP [cytosol] + H2O [cytosol] -> ADP [cytosol] + H+ [lysosome] + Pi [cytosol]. V-Type ATPase, H+ Transporting, Lysosomal (EC 3.6.3.14), encoded by ((ATP6V0A4 and ATP6V0E1 and ATP6V0B and ATP6V0D2 and ATP6V0C) or (ATP6V0E1 and ATP6V0B and ATP6V0D2 and ATP6V0A2 and ATP6V0C) or (ATP6V0A4 and ATP6V0E1 and ATP6V0B and ATP6V0D1 and ATP6V0C) or (ATP6V0A1 and ATP6V0E1 and ATP6V0B and ATP6V0D2 and ATP6V0C) or (ATP6V0A1 and ATP6V0E1 and ATP6V0B and ATP6V0D1 and ATP6V0C) or (TCIRG1 and ATP6V0E1 and ATP6V0B and ATP6V0D1 and ATP6V0C) or (ATP6V0E1 and ATP6V0B and ATP6V0D1 and ATP6V0A2 and ATP6V0C) or (TCIRG1 and ATP6V0E1 and ATP6V0B and ATP6V0D2 and ATP6V0C)) and ((ATP6V1H and ATP6V1D and ATP6V1A and ATP6V1F and ATP6V1G1 and ATP6V1B2 and ATP6V1C1 and ATP6V1E2) or (ATP6V1H and ATP6V1D and ATP6V1A and ATP6V1B1 and ATP6V1F and ATP6V1G1 and ATP6V1C1 and ATP6V1E2) or (ATP6V1H and ATP6V1D and ATP6V1A and ATP6V1F and ATP6V1G1 and ATP6V1C2 and ATP6V1B2 and ATP6V1E2) or (ATP6V1H and ATP6V1D and ATP6V1A and ATP6V1F and ATP6V1E1 and ATP6V1G1 and ATP6V1B2 and ATP6V1C1) or (ATP6V1H and ATP6V1D and ATP6V1A and ATP6V1B1 and ATP6V1F and ATP6V1E1 and ATP6V1G1 and ATP6V1C1) or (ATP6V1H and ATP6V1D and ATP6V1A and ATP6V1F and ATP6V1B2 and ATP6V1C1 and ATP6V1G2 and ATP6V1E2) or (ATP6V1H and ATP6V1D and ATP6V1A and ATP6V1F and ATP6V1C2 and ATP6V1B2 and ATP6V1G2 and ATP6V1E2) or (ATP6V1H and ATP6V1D and ATP6V1A and ATP6V1F and ATP6V1E1 and ATP6V1B2 and ATP6V1C1 and ATP6V1G2) or (ATP6V1H and ATP6V1D and ATP6V1A and ATP6V1B1 and ATP6V1F and ATP6V1E1 and ATP6V1G3 and ATP6V1C1) or (ATP6V1H and ATP6V1D and ATP6V1A and ATP6V1F and ATP6V1C2 and ATP6V1B2 and ATP6V1G3 and ATP6V1E2) or (ATP6V1H and ATP6V1D and ATP6V1A and ATP6V1B1 and ATP6V1F and ATP6V1E1 and ATP6V1C2 and ATP6V1G2) or (ATP6V1H and ATP6V1D and ATP6V1A and ATP6V1B1 and ATP6V1F and ATP6V1C2 and ATP6V1G2 and ATP6V1E2) or (ATP6V1H and ATP6V1D and ATP6V1A and ATP6V1B1 and ATP6V1F and ATP6V1E1 and ATP6V1C1 and ATP6V1G2) or (ATP6V1H and ATP6V1D and ATP6V1A and ATP6V1F and ATP6V1B2 and ATP6V1G3 and ATP6V1C1 and ATP6V1E2) or (ATP6V1H and ATP6V1D and ATP6V1A and ATP6V1F and ATP6V1E1 and ATP6V1B2 and ATP6V1G3 and ATP6V1C1) or (ATP6V1H and ATP6V1D and ATP6V1A and ATP6V1B1 and ATP6V1F and ATP6V1C1 and ATP6V1G2 and ATP6V1E2) or (ATP6V1H and ATP6V1D and ATP6V1A and ATP6V1B1 and ATP6V1F and ATP6V1G3 and ATP6V1C1 and ATP6V1E2) or (ATP6V1H and ATP6V1D and ATP6V1A and ATP6V1F and ATP6V1E1 and ATP6V1C2 and ATP6V1B2 and ATP6V1G3) or (ATP6V1H and ATP6V1D and ATP6V1A and ATP6V1F and ATP6V1E1 and ATP6V1C2 and ATP6V1B2 and ATP6V1G2) or (ATP6V1H and ATP6V1D and ATP6V1A and ATP6V1B1 and ATP6V1F and ATP6V1E1 and ATP6V1C2 and ATP6V1G3) or (ATP6V1H and ATP6V1D and ATP6V1A and ATP6V1B1 and ATP6V1F and ATP6V1C2 and ATP6V1G3 and ATP6V1E2) or (ATP6V1H and ATP6V1D and ATP6V1A and ATP6V1B1 and ATP6V1F and ATP6V1G1 and ATP6V1C2 and ATP6V1E2) or (ATP6V1H and ATP6V1D and ATP6V1A and ATP6V1B1 and ATP6V1F and ATP6V1E1 and ATP6V1G1 and ATP6V1C2) or (ATP6V1H and ATP6V1D and ATP6V1A and ATP6V1F and ATP6V1E1 and ATP6V1G1 and ATP6V1C2 and ATP6V1B2)). PMID 10224039, 12628346.
- benzoate [extracellular] <-> benzoate [cytosol]. Benzoate Transport (Diffusion) (EC 3.5.1.6), no gene assigned.
- benzoate [cytosol] -> benzoate [endoplasmic reticulum]. Benzene Transporter, Endoplasmic Reticulum, no gene assigned. Closed in the default model.
- benzoate [cytosol] <-> benzoate [mitochondria]. Intracellular Transport of Benzoate, no gene assigned.
- CDP-diacylglycerol-LD-PI pool [cytosol] -> CDP-diacylglycerol-LD-PI pool [mitochondria]. Intracellular Transport (EC 1.1.1.197), no gene assigned. Closed in the default model.
- (7Z,10Z,13Z,16Z,19Z)-docosapentaenoyl-CoA [cytosol] -> (7Z,10Z,13Z,16Z,19Z)-docosapentaenoyl-CoA [peroxisome]. Fatty Acid Intracellular Transport, no gene assigned. Closed in the default model.
- ceramide-1P pool [cytosol] -> ceramide-1P pool [extracellular]. Crmp Hs Transport (EC 2.7.7.15), no gene assigned. PMID 15585321. Closed in the default model.
- 4,8-dimethylnonanoylcarnitine [peroxisome] -> 4,8-dimethylnonanoylcarnitine [mitochondria]. Carnitine Transport Peroxisome to Mitochondria, no gene assigned. PMID 12814641, 15464416. Closed in the default model.
- glycochenodeoxycholate [peroxisome] <-> glycochenodeoxycholate [cytosol]. Bile Acid Intracellular Transport (EC 1.14.19.1), no gene assigned.
- glycochenodeoxycholate [cytosol] + lepidimoide [cytosol] -> glycochenodeoxycholate [extracellular] + lepidimoide [extracellular]. MAR01859, no gene assigned. Closed in the default model.
- glycochenodeoxycholate [extracellular] <-> glycochenodeoxycholate [cytosol]. Bile Acid Intracellular Transport (EC 1.14.19.1), no gene assigned.
- dihydrofolate [cytosol] -> dihydrofolate [mitochondria]. Dihydrofolate Reversible Mitochondrial Transport (EC 2.8.2.2), no gene assigned. PMID 11375437. Closed in the default model.
- farnesyl-PP [peroxisome] -> farnesyl-PP [cytosol]. Lipid, Flip-Flop Intracellular Transport (EC 6.3.2.17), no gene assigned. PMID 12840657. Closed in the default model.
- farnesyl-PP [cytosol] <-> farnesyl-PP [endoplasmic reticulum]. Transport of Farnesyl Diphosphate into the Endoplasmic Reticulum, no gene assigned.
- farnesyl-PP [peroxisome] <-> farnesyl-PP [endoplasmic reticulum]. Lipid, Flip-Flop Intracellular Transport (EC 6.3.2.17), no gene assigned. PMID 12121718, 12840657, 14713247.
- Ley Glycolipid [extracellular] -> Ley Glycolipid [cytosol]. Blood Group Intracellular Transport, no gene assigned. Closed in the default model.
- Ley Glycolipid [Golgi apparatus] -> Ley Glycolipid [cytosol]. Blood Group Intracellular Transport, no gene assigned. Closed in the default model.
- Leb Glycolipid [extracellular] -> Leb Glycolipid [cytosol]. Blood Group Intracellular Transport, no gene assigned. Closed in the default model.
- Leb Glycolipid [Golgi apparatus] -> Leb Glycolipid [cytosol]. Blood Group Intracellular Transport (EC 3.2.1.51), no gene assigned. Closed in the default model.
- Galactosyl Glucosyl Ceramide [cytosol] <-> Galactosyl Glucosyl Ceramide [Golgi apparatus]. Transport of Galactosyl Glucosyl Ceramide (EC 3.2.1.23), no gene assigned.
- Galactosyl Glucosyl Ceramide [cytosol] <-> Galactosyl Glucosyl Ceramide [lysosome]. Transport of Galactosyl Glucosyl Ceramide (EC 3.2.1.23), no gene assigned.
- glycocholate [peroxisome] -> glycocholate [cytosol]. Bile Acid Intracellular Transport, no gene assigned. Closed in the default model.
- glycocholate [cytosol] + lepidimoide [cytosol] -> glycocholate [extracellular] + lepidimoide [extracellular]. MAR01852, encoded by SLC10A1. PMID 15975683. Closed in the default model.
- glycocholate [extracellular] + HCO3- [cytosol] -> glycocholate [cytosol] + HCO3- [extracellular]. MAR08879, encoded by SLCO1A2 or SLCO1B3 or SLCO1B1. Closed in the default model.
- glycocholate [extracellular] <-> glycocholate [cytosol]. Bile Acid Intracellular Transport (EC 2.4.1.88), no gene assigned.
- GDP [cytosol] <-> GDP [Golgi apparatus]. Transport of Guanosine-5'-Diphosphate (EC 2.1.2.10), no gene assigned.
- (S)-Glycerate [cytosol] -> (S)-Glycerate [extracellular]. Secretion of L-Glycerate (EC 1.2.3.5), no gene assigned. PMID 9604805.
- (2E)-hexadecenoyl-CoA [cytosol] <-> (2E)-hexadecenoyl-CoA [peroxisome]. Transport of Trans-Hexadec-2-Enoyl Coenzyme A, no gene assigned.
- ATP [cytosol] + H2O [cytosol] + K+ [extracellular] -> ADP [cytosol] + H+ [extracellular] + K+ [cytosol] + Pi [cytosol]. H+/K+ Gastric/Non-Gastric P-ATPase And ABC ATPase (EC 3.6.3.10), encoded by ATP4A and ATP4B. PMID 2160952, 7900835. Closed in the default model.
- HMG-CoA [cytosol] -> HMG-CoA [peroxisome]. Hydroxymethylglutaryl Coenzyme A Reversible Peroxisomal Transport, no gene assigned. PMID 14713247. Closed in the default model.
- H+ [cytosol] <-> H+ [endoplasmic reticulum]. H Transporter, Endoplasmic Reticulum, no gene assigned.
- H+ [cytosol] -> H+ [peroxisome]. H Transporter, Peroxisome, no gene assigned. Closed in the default model.
- lactose [Golgi apparatus] -> lactose [extracellular]. Lactose Transport from Golgi to Extracellular (Via Vesicle) (EC 1.14.13.9), no gene assigned. Closed in the default model.
- ATP [cytosol] + H2O [cytosol] + lipoic acid [extracellular] + Na+ [extracellular] -> ADP [cytosol] + H+ [cytosol] + lipoic acid [cytosol] + Na+ [cytosol] + Pi [cytosol]. Transport of Lipoate  via Sodium Symport, encoded by SLC5A6. PMID 10329687, 10334869, 12646417, 15561972, 9516450. Closed in the default model.
- 2-lysolecithin pool [extracellular] <-> 2-lysolecithin pool [cytosol]. Lysophosphatidylcholine Transport, no gene assigned. PMID 9430701.
- 1-acylglycerol-3P pool [extracellular] <-> 1-acylglycerol-3P pool [cytosol]. Monoacylglycerol 2 Transport (EC 1.2.1.5), no gene assigned. PMID 10344773.
- Na+ [extracellular] -> Na+ [cytosol]. Sodium Transport (Uniport), encoded by SLC5A1 or SLC5A5 or SLC5A3. PMID 10893432, 11024018, 11034615, 12679487, 12748858, 1372904, 15546855, 2490366, 7537337, 7789985, 8063771, 8559252, 8806637, 9341168. Closed in the default model.
- Na+ [cytosol] + NH4+ [extracellular] -> Na+ [extracellular] + NH4+ [cytosol]. Sodium/Ammonium Proton Antiporter, encoded by SLC9A3 or SLC9A1 or SLC9A2. PMID 10444453, 12845533, 2536298, 2581505, 7631746, 8199403, 8595899. Closed in the default model.